One subsystem of AGORA2 Escherichia coli 95 1288, a genome-scale metabolic model of Escherichia coli 95 1288, version 2.01: 27 reactions and 43 genes.

1. arabinose-5-phosphate isomerase, EC 5.3.1.13
   D-ribulose 5-phosphate(2-) <-> D-Arabinose 5-phosphate  (cytosol)
   Genes: BE14_RS06740 or BE14_RS08500
   MetaNetX MNXR300

2. L-Arabitol:NAD+ 1-oxidoreductase
   L-arabinitol + NAD+ <-> L-arabinose + H+ + NADH  (cytosol)
   Genes: WP_001186359.1

3. L-arabinitol:NADP oxidoreductase, EC 1.1.1.21
   L-arabinitol + NADP+ <-> L-arabinose + H+ + NADPH  (cytosol)
   Genes: WP_001186359.1
   MetaNetX MNXR757

4. L-arabinose isomerase, EC 5.3.1.4
   L-arabinose <-> L-Ribulose  (cytosol)
   Genes: (WP_000151715.1 or BE14_RS23915) or (BE14_RS14720 or WP_001170658.1 or BE14_RS12490)
   MetaNetX MNXR5440

5. altronate hydrolase, EC 4.2.1.7
   D-Altronate -> 2-Dehydro-3-deoxy-D-gluconate + H2O  (cytosol)
   Genes: BE14_RS07260 or WP_001199352.1
   MetaNetX MNXR686

6. 2-dehydro-3-deoxygluconokinase, EC 2.7.1.178, 2.7.1.45
   2-Dehydro-3-deoxy-D-gluconate + ATP -> 2-Dehydro-3-deoxy-D-gluconate 6-phosphate + ADP + H+  (cytosol)
   Genes: BE14_RS05285

7. 2-deoxy-D-gluconate 3-dehydrogenase
   2-Dehydro-3-deoxy-D-gluconate + NAD+ <-> 2,5-Diketo-3-deoxy-D-gluconate + H+ + NADH  (cytosol)
   Genes: BE14_RS08505 or WP_000603526.1

8. 2-deoxy-D-gluconate 3-dehydrogenase
   2-Deoxy-D-gluconate + NAD+ <-> 3-Dehydro-2-deoxy-D-gluconate + H+ + NADH  (cytosol)
   Genes: WP_000603526.1 or BE14_RS08505

9. D ribose aldose ketose isomerase
   D-ribose <-> D-ribulose  (cytosol)
   Genes: BE14_RS16455
   MetaNetX MNXR71594

10. L-Galactono-1,4-lactone:oxygen 3-oxidoreductase
   L-Galactono-1,4-lactone + O2 <-> L-ascorbate + Hydrogen peroxide + H+  (cytosol)
   Genes: WP_000853959.1

11. D-Galactono-1,4-lactone hydroxyacylhydrolase
   gamma-D-Galactonolactone + H2O <-> D-Galactonate + H+  (cytosol)
   Genes: WP_000635546.1

12. ATP:D-galacturonate 1-phosphotransferase
   ATP + D-Galacturonate <-> ADP + D-Galacturonate 1-phosphate  (cytosol)
   Genes: WP_001295424.1

13. glucuronate isomerase (D-glucuronate), EC 5.3.1.12
   D-glucuronate <-> D-Fructuronate  (cytosol)
   Genes: WP_000187445.1 or BE14_RS07255
   MetaNetX MNXR2849

14. Mannonate oxidoreductase, EC 1.1.1.57
   D-Mannonate + NAD+ <-> D-Fructuronate + H+ + NADH  (cytosol)
   Genes: (BE14_RS15185 or BE14_RS01065) or WP_000208194.1
   MetaNetX MNXR3421

15. glucuronate isomerase (D-galacturonate), EC 5.3.1.12
   D-Galacturonate <-> D-Tagaturonate  (cytosol)
   Genes: BE14_RS07255 or WP_000187445.1
   MetaNetX MNXR84894

16. tagaturonate reductase, EC 1.1.1.58
   D-Altronate + NAD+ <-> H+ + NADH + D-Tagaturonate  (cytosol)
   Genes: BE14_RS15305 or WP_000854633.1
   MetaNetX MNXR4977

17. 3-keto-L-gulonate 6-phosphate decarboxylase, EC 4.1.1.85
   3-keto-L-gulonate-6-phosphate + H+ -> CO2 + L-Xylulose 5-phosphate  (cytosol)
   Genes: BE14_RS01545
   MetaNetX MNXR3177

18. L-ribulose-5-phosphate 3-epimerase, EC 5.1.3.22, 5.-.-.-
   L-Ribulose 5-phosphate <-> L-Xylulose 5-phosphate  (cytosol)
   Genes: 1005407.3.3722_38.peg or 1005407.3.4696_37.peg
   MetaNetX MNXR5347

19. lacaldehyde reductase (R-propane-1,2-diol forming), EC 1.1.1.77
   H+ + (R)-lactaldehyde + NADH <-> (R)-propane-1,2-diol + NAD+  (cytosol)
   Genes: BE14_RS08725 or WP_000013588.1
   MetaNetX MNXR30684

20. Lacaldehyde reductase (R-propane-1,2-diol forming), NADPH, EC 1.1.1.21
   H+ + (R)-lactaldehyde + NADPH <-> (R)-propane-1,2-diol + NADP+  (cytosol)
   Genes: WP_001186359.1
   MetaNetX MNXR15079

21. D-mannonate hydrolyase, EC 4.2.1.8
   D-Mannonate -> 2-Dehydro-3-deoxy-D-gluconate + H2O  (cytosol)
   Genes: WP_000438581.1 or BE14_RS01070
   MetaNetX MNXR3617

22. ATP:D-ribulose-5-phosphate 1-phosphotransferase, EC 2.7.1.19
   ATP + D-ribulose 5-phosphate(2-) <-> ADP + H+ + D-Ribulose 1,5-bisphosphate  (cytosol)
   Genes: WP_001274677.1 or BE14_RS00715
   MetaNetX MNXR8268

23. L-ribulose-phosphate 4-epimerase, EC 5.1.3.4
   L-Ribulose 5-phosphate <-> D-xylulose 5-phosphate(2-)  (cytosol)
   Genes: BE14_RS23920 or WP_000888654.1
   MetaNetX MNXR4588

24. Rhamnulokinase, EC 2.7.1.5
   ATP + L-xylulose <-> ADP + H+ + L-Xylulose 1-phosphate  (cytosol)
   Genes: WP_000144081.1 or BE14_RS03210
   MetaNetX MNXR73818

25. UDP-glucose 4,6-hydro-lyase (UDP-4-dehydro-6-deoxy-D-glucose-forming)
   UDPglucose <-> H2O + UDP-4-dehydro-6-deoxy-D-glucose  (cytosol)
   Genes: WP_000438581.1 or BE14_RS01070

26. UDPglucoseNAD+ oxidoreductase, EC 1.1.1.22
   H2O + 2 NAD+ + UDPglucose <-> 3 H+ + 2 NADH + UDP-D-glucuronate  (cytosol)
   Genes: WP_000704871.1 or BE14_RS12555
   MetaNetX MNXR70030

27. xylose isomerase, EC 5.3.1.5
   aldehydo-D-xylose <-> D-xylulose  (cytosol)
   Genes: (BE14_RS05045 or WP_001149589.1) or (BE14_RS02405 or WP_000789986.1)
   MetaNetX MNXR93714

Genes: BE14_RS06740, BE14_RS08500, WP_001186359.1, BE14_RS07260, WP_001199352.1, WP_000151715.1, BE14_RS23915, BE14_RS14720, WP_001170658.1, BE14_RS12490, BE14_RS05285, BE14_RS08505, WP_000603526.1, BE14_RS16455, WP_000853959.1, WP_000635546.1, WP_001295424.1, WP_000187445.1, BE14_RS07255, BE14_RS01545, BE14_RS08725, WP_000013588.1, BE14_RS15185, BE14_RS01065, WP_000208194.1, WP_000438581.1, BE14_RS01070, WP_001274677.1, BE14_RS00715, 1005407.3.3722_38.peg, 1005407.3.4696_37.peg, BE14_RS23920, WP_000888654.1, WP_000144081.1, BE14_RS03210, BE14_RS15305, WP_000854633.1, WP_000704871.1, BE14_RS12555, BE14_RS05045, WP_001149589.1, BE14_RS02405, WP_000789986.1

Subsystem: Pentose and glucuronate interconversions